A KEGG organism pathway
Organism: Pyramidobacter piscolens (Prokaryotes > Bacteria > Synergistota > Pyramidobacter) (part 2 of 4)
Derived from the reference map by orthology, which does not show that the pathway is active here.

Reaction sequence 19 (genes listed for only part of it):
2. 5-Phosphoribosylamine <=> 5'-Phosphoribosylglycinamide. ATP + 5-Phosphoribosylamine + Glycine <=> ADP + Orthophosphate + 5'-Phosphoribosylglycinamide (R04144, EC 6.3.4.13). Catalysed by phosphoribosylamine---glycine ligase: purD (CE91St28_19110).
3. 5'-Phosphoribosylglycinamide <=> 5'-Phosphoribosyl-N-formylglycinamide. 10-Formyltetrahydrofolate + 5'-Phosphoribosylglycinamide <=> Tetrahydrofolate + 5'-Phosphoribosyl-N-formylglycinamide (R04325, EC 2.1.2.2). Catalysed by phosphoribosylglycinamide formyltransferase 1: purN (CE91St28_19090).
4. 5'-Phosphoribosyl-N-formylglycinamide <=> 2-(Formamido)-N1-(5'-phosphoribosyl)acetamidine. ATP + 5'-Phosphoribosyl-N-formylglycinamide + L-Glutamine + H2O <=> ADP + Orthophosphate + 2-(Formamido)-N1-(5'-phosphoribosyl)acetamidine + L-Glutamate (R04463, EC 6.3.5.3). Catalysed by phosphoribosylformylglycinamidine synthase subunit PurS: purS (CE91St28_19050); phosphoribosylformylglycinamidine synthase subunit PurQ / glutaminase: purQ (CE91St28_19060); phosphoribosylformylglycinamidine synthase subunit PurL: purL (CE91St28_19070).
5. 2-(Formamido)-N1-(5'-phosphoribosyl)acetamidine <=> Aminoimidazole ribotide. ATP + 2-(Formamido)-N1-(5'-phosphoribosyl)acetamidine <=> ADP + Orthophosphate + Aminoimidazole ribotide (R04208, EC 6.3.3.1). Catalysed by phosphoribosylformylglycinamidine cyclo-ligase: purM (CE91St28_19080).
6. Aminoimidazole ribotide <=> 5-Carboxyamino-1-(5-phospho-D-ribosyl)imidazole. Reaction R07404. No gene is listed for this step.
7. 5-Carboxyamino-1-(5-phospho-D-ribosyl)imidazole <=> 1-(5-Phospho-D-ribosyl)-5-amino-4-imidazolecarboxylate (R07405, EC 5.4.99.18). Catalysed by 5-(carboxyamino)imidazole ribonucleotide mutase: purE (CE91St28_19120).
8. 1-(5-Phospho-D-ribosyl)-5-amino-4-imidazolecarboxylate <=> 1-(5'-Phosphoribosyl)-5-amino-4-(N-succinocarboxamide)-imidazole. ATP + 1-(5-Phospho-D-ribosyl)-5-amino-4-imidazolecarboxylate + L-Aspartate <=> ADP + Orthophosphate + 1-(5'-Phosphoribosyl)-5-amino-4-(N-succinocarboxamide)-imidazole (R04591, EC 6.3.2.6). Catalysed by phosphoribosylaminoimidazole-succinocarboxamide synthase: purC (CE91St28_01330).
9. 1-(5'-Phosphoribosyl)-5-amino-4-(N-succinocarboxamide)-imidazole <=> 1-(5'-Phosphoribosyl)-5-amino-4-imidazolecarboxamide. 1-(5'-Phosphoribosyl)-5-amino-4-(N-succinocarboxamide)-imidazole <=> Fumarate + 1-(5'-Phosphoribosyl)-5-amino-4-imidazolecarboxamide (R04559, EC 4.3.2.2). Catalysed by adenylosuccinate lyase: CE91St28_15420.
10. 1-(5'-Phosphoribosyl)-5-amino-4-imidazolecarboxamide <=> 1-(5'-Phosphoribosyl)-5-formamido-4-imidazolecarboxamide. 10-Formyltetrahydrofolate + 1-(5'-Phosphoribosyl)-5-amino-4-imidazolecarboxamide <=> Tetrahydrofolate + 1-(5'-Phosphoribosyl)-5-formamido-4-imidazolecarboxamide (R04560, EC 2.1.2.3). Catalysed by phosphoribosylaminoimidazolecarboxamide formyltransferase / IMP cyclohydrolase: purH (CE91St28_19100).
11. 1-(5'-Phosphoribosyl)-5-formamido-4-imidazolecarboxamide <=> IMP. IMP + H2O <=> 1-(5'-Phosphoribosyl)-5-formamido-4-imidazolecarboxamide (R01127, EC 3.5.4.10). Catalysed by phosphoribosylaminoimidazolecarboxamide formyltransferase / IMP cyclohydrolase: purH.

Reaction sequence 20 (genes listed for only part of it):
1. CO2 + D-Ribulose 1,5-bisphosphate <=> 3-Phospho-D-glycerate. Reaction R00024. No gene is listed for this step.
2. 3-Phospho-D-glycerate <=> 3-Phospho-D-glyceroyl phosphate. Reaction R01512 (pgk), as in step 7 of reaction sequence 3.
3. 3-Phospho-D-glyceroyl phosphate <=> D-Glyceraldehyde 3-phosphate. Reaction R01061 (CE91St28_10660), as in step 6 of reaction sequence 3.
4. D-Glyceraldehyde 3-phosphate <=> Glycerone phosphate. Reaction R01015 (tpiA), as in step 5 of reaction sequence 3.
5. D-Glyceraldehyde 3-phosphate + Glycerone phosphate <=> D-Fructose 1,6-bisphosphate. Reaction R01068 (CE91St28_12520), as in step 4 of reaction sequence 3.
6. D-Fructose 1,6-bisphosphate <=> D-Fructose 6-phosphate. Reaction R00762 (CE91St28_15430), as in step 8 of reaction sequence 5.
7. D-Fructose 6-phosphate + D-Glyceraldehyde 3-phosphate <=> D-Erythrose 4-phosphate + D-Xylulose 5-phosphate (R01067, EC 2.2.1.1). Catalysed by transketolase: CE91St28_15930.
8. D-Erythrose 4-phosphate + Glycerone phosphate <=> Sedoheptulose 1,7-bisphosphate. Sedoheptulose 1,7-bisphosphate <=> Glycerone phosphate + D-Erythrose 4-phosphate (R01829, EC 4.1.2.13). Catalysed by fructose-bisphosphate aldolase, class II: CE91St28_12520.
9. From the product of step 7: D-Erythrose 4-phosphate + D-Fructose 6-phosphate <=> Sedoheptulose 7-phosphate + D-Glyceraldehyde 3-phosphate. Sedoheptulose 7-phosphate + D-Glyceraldehyde 3-phosphate <=> D-Erythrose 4-phosphate + D-Fructose 6-phosphate (R08575, EC 2.2.1.2). Catalysed by transaldolase: CE91St28_22300.
10. From the product of step 8: Sedoheptulose 1,7-bisphosphate <=> Sedoheptulose 7-phosphate. Reaction R01845. No gene is listed for this step.
11. Sedoheptulose 7-phosphate + D-Glyceraldehyde 3-phosphate <=> D-Ribose 5-phosphate + D-Xylulose 5-phosphate (R01641, EC 2.2.1.1). Catalysed by transketolase: CE91St28_15930.
12. D-Ribose 5-phosphate <=> D-Ribulose 5-phosphate. Reaction R01056. No gene is listed for this step.
13. From the product of step 11: D-Xylulose 5-phosphate <=> D-Ribulose 5-phosphate. D-Ribulose 5-phosphate <=> D-Xylulose 5-phosphate (R01529, EC 5.1.3.1). Catalysed by ribulose-phosphate 3-epimerase: CE91St28_00440.
14. D-Ribulose 5-phosphate <=> D-Ribulose 1,5-bisphosphate. Reaction R01523. No gene is listed for this step.

Reaction sequence 21 (genes listed for only part of it):
1. L-Aspartate <=> 4-Phospho-L-aspartate. ATP + L-Aspartate <=> ADP + 4-Phospho-L-aspartate (R00480, EC 2.7.2.4). Catalysed by aspartate kinase: CE91St28_02770.
2. 4-Phospho-L-aspartate <=> L-Aspartate 4-semialdehyde. L-Aspartate 4-semialdehyde + Orthophosphate + NADP+ <=> 4-Phospho-L-aspartate + NADPH + H+ (R02291, EC 1.2.1.11). Catalysed by aspartate-semialdehyde dehydrogenase: CE91St28_02730.
3. L-Aspartate 4-semialdehyde <=> (2S,4S)-4-Hydroxy-2,3,4,5-tetrahydrodipicolinate. L-Aspartate 4-semialdehyde + Pyruvate <=> (2S,4S)-4-Hydroxy-2,3,4,5-tetrahydrodipicolinate + H2O (R10147, EC 4.3.3.7). Catalysed by 4-hydroxy-tetrahydrodipicolinate synthase: dapA (CE91St28_02740).
4. (2S,4S)-4-Hydroxy-2,3,4,5-tetrahydrodipicolinate <=> 2,3,4,5-Tetrahydrodipicolinate. 2,3,4,5-Tetrahydrodipicolinate + NAD+ + H2O <=> (2S,4S)-4-Hydroxy-2,3,4,5-tetrahydrodipicolinate + NADH + H+ (R04198, EC 1.17.1.8). Catalysed by 4-hydroxy-tetrahydrodipicolinate reductase: dapB (CE91St28_02750). Alternatively: 2,3,4,5-Tetrahydrodipicolinate + NADP+ + H2O <=> (2S,4S)-4-Hydroxy-2,3,4,5-tetrahydrodipicolinate + NADPH + H+ (R04199, EC 1.17.1.8). Catalysed by 4-hydroxy-tetrahydrodipicolinate reductase: dapB.
5. 2,3,4,5-Tetrahydrodipicolinate <=> N-Succinyl-2-L-amino-6-oxoheptanedioate. Succinyl-CoA + 2,3,4,5-Tetrahydrodipicolinate + H2O <=> CoA + N-Succinyl-2-L-amino-6-oxoheptanedioate (R04365, EC 2.3.1.117). Catalysed by 2,3,4,5-tetrahydropyridine-2,6-dicarboxylate N-succinyltransferase: dapH (CE91St28_02760).
6. N-Succinyl-2-L-amino-6-oxoheptanedioate <=> N-Succinyl-LL-2,6-diaminoheptanedioate. Reaction R04475. No gene is listed for this step.
7. N-Succinyl-LL-2,6-diaminoheptanedioate <=> LL-2,6-Diaminoheptanedioate. N-Succinyl-LL-2,6-diaminoheptanedioate + H2O <=> Succinate + LL-2,6-Diaminoheptanedioate (R02734, EC 3.5.1.18). Catalysed by succinyl-diaminopimelate desuccinylase: CE91St28_00170, CE91St28_22440.
8. LL-2,6-Diaminoheptanedioate <=> meso-2,6-Diaminoheptanedioate (R02735, EC 5.1.1.7). Catalysed by diaminopimelate epimerase: dapF (CE91St28_00350).
9. meso-2,6-Diaminoheptanedioate <=> L-Lysine. meso-2,6-Diaminoheptanedioate <=> L-Lysine + CO2 (R00451, EC 4.1.1.20). Catalysed by diaminopimelate decarboxylase: lysA (CE91St28_22850).

Reaction sequence 22 (genes listed for only part of it):
1. GTP <=> 2,5-Diamino-6-(5-phospho-D-ribosylamino)pyrimidin-4(3H)-one. GTP + 4 H2O <=> Formate + 2,5-Diamino-6-(5-phospho-D-ribosylamino)pyrimidin-4(3H)-one + 2 Orthophosphate (R00425, EC 3.5.4.25). Catalysed by 3,4-dihydroxy 2-butanone 4-phosphate synthase / GTP cyclohydrolase II: ribA (CE91St28_08050).
2. 2,5-Diamino-6-(5-phospho-D-ribosylamino)pyrimidin-4(3H)-one <=> 5-Amino-6-(5'-phosphoribosylamino)uracil. 2,5-Diamino-6-(5-phospho-D-ribosylamino)pyrimidin-4(3H)-one + H2O <=> 5-Amino-6-(5'-phosphoribosylamino)uracil + Ammonia (R03459, EC 3.5.4.26). Catalysed by diaminohydroxyphosphoribosylaminopyrimidine deaminase / 5-amino-6-(5-phosphoribosylamino)uracil reductase: CE91St28_09700.
3. 5-Amino-6-(5'-phosphoribosylamino)uracil <=> 5-Amino-6-(5'-phospho-D-ribitylamino)uracil. 5-Amino-6-(5'-phospho-D-ribitylamino)uracil + NADP+ <=> 5-Amino-6-(5'-phosphoribosylamino)uracil + NADPH + H+ (R03458, EC 1.1.1.193). Catalysed by diaminohydroxyphosphoribosylaminopyrimidine deaminase / 5-amino-6-(5-phosphoribosylamino)uracil reductase: CE91St28_09700.
4. 5-Amino-6-(5'-phospho-D-ribitylamino)uracil <=> 5-Amino-6-(1-D-ribitylamino)uracil. Reaction R07280. No gene is listed for this step.
5. New starting compound: D-Ribulose 5-phosphate <=> L-3,4-Dihydroxybutan-2-one 4-phosphate. D-Ribulose 5-phosphate <=> L-3,4-Dihydroxybutan-2-one 4-phosphate + Formate (R07281, EC 4.1.99.12). Catalysed by 3,4-dihydroxy 2-butanone 4-phosphate synthase / GTP cyclohydrolase II: ribA.
6. 5-Amino-6-(1-D-ribitylamino)uracil + L-3,4-Dihydroxybutan-2-one 4-phosphate <=> 6,7-Dimethyl-8-(D-ribityl)lumazine. 5-Amino-6-(1-D-ribitylamino)uracil + L-3,4-Dihydroxybutan-2-one 4-phosphate <=> 6,7-Dimethyl-8-(D-ribityl)lumazine + 2 H2O + Orthophosphate (R04457, EC 2.5.1.78). Catalysed by 6,7-dimethyl-8-ribityllumazine synthase: ribH (CE91St28_09720).
7. 6,7-Dimethyl-8-(D-ribityl)lumazine <=> Riboflavin. 2 6,7-Dimethyl-8-(D-ribityl)lumazine <=> Riboflavin + 5-Amino-6-(1-D-ribitylamino)uracil (R00066, EC 2.5.1.9). Catalysed by riboflavin synthase: CE91St28_09710.
8. Riboflavin <=> FMN. ATP + Riboflavin <=> ADP + FMN (R00549, EC 2.7.1.26). Catalysed by riboflavin kinase / FMN adenylyltransferase: CE91St28_09970.
9. FMN <=> FAD. ATP + FMN <=> Diphosphate + FAD (R00161, EC 2.7.7.2). Catalysed by riboflavin kinase / FMN adenylyltransferase: CE91St28_09970.

Reaction sequence 23 (genes listed for only part of it):
1. UDP-N-acetyl-alpha-D-glucosamine <=> UDP-3-O-(3-hydroxytetradecanoyl)-N-acetylglucosamine. (3R)-3-Hydroxytetradecanoyl-[acyl-carrier protein] + UDP-N-acetyl-alpha-D-glucosamine <=> Acyl-carrier protein + UDP-3-O-(3-hydroxytetradecanoyl)-N-acetylglucosamine (R04567, EC 2.3.1.129). Catalysed by UDP-N-acetylglucosamine acyltransferase: CE91St28_16360.
2. UDP-3-O-(3-hydroxytetradecanoyl)-N-acetylglucosamine <=> UDP-3-O-(3-hydroxytetradecanoyl)-D-glucosamine. UDP-3-O-(3-hydroxytetradecanoyl)-N-acetylglucosamine + H2O <=> UDP-3-O-(3-hydroxytetradecanoyl)-D-glucosamine + Acetate (R04587, EC 3.5.1.108). Catalysed by UDP-3-O-[3-hydroxymyristoyl] N-acetylglucosamine deacetylase: lpxC (CE91St28_16380).
3. UDP-3-O-(3-hydroxytetradecanoyl)-D-glucosamine <=> UDP-2,3-bis(3-hydroxytetradecanoyl)glucosamine. UDP-3-O-(3-hydroxytetradecanoyl)-D-glucosamine + (3R)-3-Hydroxytetradecanoyl-[acyl-carrier protein] <=> UDP-2,3-bis(3-hydroxytetradecanoyl)glucosamine + Acyl-carrier protein (R04550, EC 2.3.1.191). Catalysed by UDP-3-O-[3-hydroxymyristoyl] glucosamine N-acyltransferase: CE91St28_16390.
4. UDP-2,3-bis(3-hydroxytetradecanoyl)glucosamine <=> Lipid X. UDP-2,3-bis(3-hydroxytetradecanoyl)glucosamine + H2O <=> UMP + Lipid X (R04549, EC 3.6.1.54). Catalysed by UDP-2,3-diacylglucosamine hydrolase: CE91St28_16330.
5. UDP-2,3-bis(3-hydroxytetradecanoyl)glucosamine + Lipid X <=> Lipid A disaccharide. UDP-2,3-bis(3-hydroxytetradecanoyl)glucosamine + Lipid X <=> UDP + Lipid A disaccharide (R04606, EC 2.4.1.182). Catalysed by lipid-A-disaccharide synthase: CE91St28_16320.
6. Lipid A disaccharide <=> 2,3,2'3'-Tetrakis(3-hydroxytetradecanoyl)-D-glucosaminyl-1,6-beta-D-glucosamine 1,4'-bisphosphate. Reaction R04657. No gene is listed for this step.
7. 2,3,2'3'-Tetrakis(3-hydroxytetradecanoyl)-D-glucosaminyl-1,6-beta-D-glucosamine 1,4'-bisphosphate <=> 3-Deoxy-D-manno-octulosonyl-lipid IV(A). 2,3,2'3'-Tetrakis(3-hydroxytetradecanoyl)-D-glucosaminyl-1,6-beta-D-glucosamine 1,4'-bisphosphate + CMP-3-deoxy-D-manno-octulosonate <=> 3-Deoxy-D-manno-octulosonyl-lipid IV(A) + CMP (R04658, EC 2.4.99.12). Catalysed by 3-deoxy-D-manno-octulosonic-acid transferase: CE91St28_16260.
8. 3-Deoxy-D-manno-octulosonyl-lipid IV(A) <=> KDO2-lipid IVA. 3-Deoxy-D-manno-octulosonyl-lipid IV(A) + CMP-3-deoxy-D-manno-octulosonate <=> KDO2-lipid IVA + CMP (R05074, EC 2.4.99.13). Catalysed by 3-deoxy-D-manno-octulosonic-acid transferase: CE91St28_16260.
9. KDO2-lipid IVA <=> Lauroyl-KDO2-lipid IV(A). Dodecanoyl-[acyl-carrier protein] + KDO2-lipid IVA <=> Lauroyl-KDO2-lipid IV(A) + Acyl-carrier protein (R05146, EC 2.3.1.241). Catalysed by Kdo2-lipid IVA lauroyltransferase/acyltransferase: CE91St28_10100, CE91St28_15660.
10. Lauroyl-KDO2-lipid IV(A) <=> KDO2-lipid A. Reaction R05075. No gene is listed for this step.

Reaction sequence 24 (genes listed for only part of it):
1. Acetyl-CoA + Oxaloacetate <=> Citrate. Reaction R00351. No gene is listed for this step.
2. Citrate <=> Isocitrate. Citrate <=> cis-Aconitate + H2O (R01325, EC 4.2.1.3). Catalysed by aconitate hydratase: CE91St28_23220. Then: Isocitrate <=> cis-Aconitate + H2O (R01900, EC 4.2.1.3). Catalysed by aconitate hydratase: CE91St28_23220. Alternatively: Citrate <=> Isocitrate (R01324, EC 4.2.1.3). Catalysed by aconitate hydratase: CE91St28_23220.
3. Isocitrate <=> 2-Oxoglutarate. Reaction R01899 then R00268 or R00267 or R00709. No gene is listed for this step.
4. 2-Oxoglutarate + Enzyme N6-(lipoyl)lysine => [Dihydrolipoyllysine-residue succinyltransferase] S-succinyldihydrolipoyllysine. Reaction R00621 then R03316 or R01700. No gene is listed for this step.
5. [Dihydrolipoyllysine-residue succinyltransferase] S-succinyldihydrolipoyllysine => Succinyl-CoA + Enzyme N6-(dihydrolipoyl)lysine. Reaction R02570. No gene is listed for this step.
6. Enzyme N6-(dihydrolipoyl)lysine <=> Enzyme N6-(lipoyl)lysine. Reaction R07618 (acoL_1, acoL_2, acoL_3), as in step 4 of reaction sequence 12.
- Alternative to steps 4-5: 2-Oxoglutarate <=> Succinyl-CoA. 2 Reduced ferredoxin + Succinyl-CoA + CO2 + 2 H+ <=> 2 Oxidized ferredoxin + 2-Oxoglutarate + CoA (R01197, EC 1.2.7.11, 1.2.7.3). Catalysed by 2-oxoglutarate/2-oxoacid ferredoxin oxidoreductase subunit alpha: CE91St28_16490, CE91St28_18240; 2-oxoglutarate/2-oxoacid ferredoxin oxidoreductase subunit beta: CE91St28_16480, CE91St28_18230; 2-oxoglutarate ferredoxin oxidoreductase subunit delta: CE91St28_16500, CE91St28_18250; 2-oxoglutarate ferredoxin oxidoreductase subunit gamma: CE91St28_16470, CE91St28_18220.
7. Succinyl-CoA <=> Succinate. Succinyl-CoA + Acetate <=> Acetyl-CoA + Succinate (R10343, EC 2.8.3.18). Catalysed by succinyl-CoA:acetate CoA-transferase: cat1 (CE91St28_01960).
8. Succinate <=> Fumarate. Quinone + Succinate <=> Hydroquinone + Fumarate (R02164, EC 1.3.5.1). Catalysed by succinate dehydrogenase flavoprotein subunit: CE91St28_07080; succinate dehydrogenase iron-sulfur subunit: CE91St28_07070.
9. Fumarate <=> (S)-Malate. (S)-Malate <=> Fumarate + H2O (R01082, EC 4.2.1.2). Catalysed by fumarate hydratase, class II: fumC (CE91St28_12840).
10. (S)-Malate <=> Oxaloacetate. Reaction R00342 or R00361. No gene is listed for this step.

Reaction sequence 25 (genes listed for only part of it):
1. D-Glyceraldehyde 3-phosphate + Pyruvate <=> 1-Deoxy-D-xylulose 5-phosphate. Pyruvate + D-Glyceraldehyde 3-phosphate <=> 1-Deoxy-D-xylulose 5-phosphate + CO2 (R05636, EC 2.2.1.7). Catalysed by 1-deoxy-D-xylulose-5-phosphate synthase: dxs (CE91St28_13640).
2. 1-Deoxy-D-xylulose 5-phosphate <=> 2-C-Methyl-D-erythritol 4-phosphate. 2-C-Methyl-D-erythritol 4-phosphate + NADP+ <=> 1-Deoxy-D-xylulose 5-phosphate + NADPH + H+ (R05688, EC 1.1.1.267). Catalysed by 1-deoxy-D-xylulose-5-phosphate reductoisomerase: dxr (CE91St28_13480).
3. 2-C-Methyl-D-erythritol 4-phosphate <=> 4-(Cytidine 5'-diphospho)-2-C-methyl-D-erythritol. 2-C-Methyl-D-erythritol 4-phosphate + CTP <=> 4-(Cytidine 5'-diphospho)-2-C-methyl-D-erythritol + Diphosphate (R05633, EC 2.7.7.60). Catalysed by 2-C-methyl-D-erythritol 4-phosphate cytidylyltransferase / 2-C-methyl-D-erythritol 2,4-cyclodiphosphate synthase: CE91St28_09890.
4. 4-(Cytidine 5'-diphospho)-2-C-methyl-D-erythritol <=> 2-Phospho-4-(cytidine 5'-diphospho)-2-C-methyl-D-erythritol. 4-(Cytidine 5'-diphospho)-2-C-methyl-D-erythritol + ATP <=> 2-Phospho-4-(cytidine 5'-diphospho)-2-C-methyl-D-erythritol + ADP (R05634, EC 2.7.1.148). Catalysed by 4-diphosphocytidyl-2-C-methyl-D-erythritol kinase: ispE (CE91St28_18970).
5. 2-Phospho-4-(cytidine 5'-diphospho)-2-C-methyl-D-erythritol <=> 2-C-Methyl-D-erythritol 2,4-cyclodiphosphate. 2-Phospho-4-(cytidine 5'-diphospho)-2-C-methyl-D-erythritol <=> 2-C-Methyl-D-erythritol 2,4-cyclodiphosphate + CMP (R05637, EC 4.6.1.12). Catalysed by 2-C-methyl-D-erythritol 4-phosphate cytidylyltransferase / 2-C-methyl-D-erythritol 2,4-cyclodiphosphate synthase: CE91St28_09890.
6. 2-C-Methyl-D-erythritol 2,4-cyclodiphosphate <=> 1-Hydroxy-2-methyl-2-butenyl 4-diphosphate. 2-C-Methyl-D-erythritol 2,4-cyclodiphosphate + 2 Reduced ferredoxin <=> 1-Hydroxy-2-methyl-2-butenyl 4-diphosphate + H2O + 2 Oxidized ferredoxin (R08689, EC 1.17.7.1). Catalysed by (E)-4-hydroxy-3-methylbut-2-enyl-diphosphate synthase: ispG (CE91St28_13500). Alternatively: 1-Hydroxy-2-methyl-2-butenyl 4-diphosphate + H2O + Oxidized flavodoxin <=> 2-C-Methyl-D-erythritol 2,4-cyclodiphosphate + Reduced flavodoxin (R10859, EC 1.17.7.3). Catalysed by (E)-4-hydroxy-3-methylbut-2-enyl-diphosphate synthase: ispG.
7. 1-Hydroxy-2-methyl-2-butenyl 4-diphosphate <=> Isopentenyl diphosphate. 1-Hydroxy-2-methyl-2-butenyl 4-diphosphate + 2 Reduced ferredoxin + 2 H+ <=> Isopentenyl diphosphate + 2 Oxidized ferredoxin + H2O (R05884, EC 1.17.7.4). Catalysed by 4-hydroxy-3-methylbut-2-en-1-yl diphosphate reductase: ispH (CE91St28_08920).
8. Isopentenyl diphosphate <=> Dimethylallyl diphosphate. Reaction R01123. No gene is listed for this step.

Reaction sequence 26 (genes listed for only part of it):
1. Uroporphyrinogen III <=> Precorrin 2. Reaction R03194 (CE91St28_12110), as in step 1 of reaction sequence 18.
2. Precorrin 2 <=> Precorrin 3A. S-Adenosyl-L-methionine + Precorrin 2 <=> S-Adenosyl-L-homocysteine + Precorrin 3A + H+ (R03948, EC 2.1.1.130). Catalysed by precorrin-2/cobalt-factor-2 C20-methyltransferase: CE91St28_12010.
3. Precorrin 3A <=> Precorrin 3B. Reaction R05217. No gene is listed for this step.
4. Precorrin 3B <=> Precorrin 4. S-Adenosyl-L-methionine + Precorrin 3B <=> S-Adenosyl-L-homocysteine + Precorrin 4 (R05180, EC 2.1.1.131). Catalysed by precorrin-3B C17-methyltransferase / cobalt-factor III methyltransferase: CE91St28_12080.
5. Precorrin 4 <=> Precorrin 5. S-Adenosyl-L-methionine + Precorrin 4 <=> S-Adenosyl-L-homocysteine + Precorrin 5 (R05181, EC 2.1.1.133). Catalysed by precorrin-4/cobalt-precorrin-4 C11-methyltransferase: CE91St28_12060.
6. Precorrin 5 <=> Precorrin 6X. Reaction R05219. No gene is listed for this step.
7. Precorrin 6X <=> Precorrin 6Y. Precorrin 6Y + NADP+ <=> Precorrin 6X + NADPH + H+ (R05150, EC 1.3.1.54). Catalysed by precorrin-6A/cobalt-precorrin-6A reductase: CE91St28_12090.
8. Precorrin 6Y <=> Precorrin 8X. 2 S-Adenosyl-L-methionine + Precorrin 6Y <=> 2 S-Adenosyl-L-homocysteine + Precorrin 8X + CO2 (R05149, EC 2.1.1.132). Catalysed by precorrin-6B C5,15-methyltransferase / cobalt-precorrin-6B C5,C15-methyltransferase: CE91St28_12050.
9. Precorrin 8X <=> Hydrogenobyrinate (R05177, EC 5.4.99.61). Catalysed by precorrin-8X/cobalt-precorrin-8 methylmutase: cbiC.
10. Hydrogenobyrinate <=> Hydrogenobyrinate a,c diamide. Hydrogenobyrinate + 2 L-Glutamine + 2 ATP + 2 H2O <=> Hydrogenobyrinate a,c diamide + 2 Orthophosphate + 2 L-Glutamate + 2 ADP (R05224, EC 6.3.5.9). Catalysed by cobyrinic acid a,c-diamide synthase: CE91St28_12130.
11. Hydrogenobyrinate a,c diamide <=> Cob(II)yrinate a,c diamide. Reaction R05227. No gene is listed for this step.

Reaction sequence 27:
1. L-Glutamine <=> Carbamoyl phosphate. 2 ATP + L-Glutamine + HCO3- + H2O <=> 2 ADP + Orthophosphate + L-Glutamate + Carbamoyl phosphate (R00575, EC 6.3.5.5). Catalysed by carbamoyl-phosphate synthase large subunit: CE91St28_07810; carbamoyl-phosphate synthase small subunit: carA (CE91St28_07800).
2. Carbamoyl phosphate <=> N-Carbamoyl-L-aspartate. Carbamoyl phosphate + L-Aspartate <=> Orthophosphate + N-Carbamoyl-L-aspartate (R01397, EC 2.1.3.2). Catalysed by aspartate carbamoyltransferase catalytic subunit: pyrB (CE91St28_07780).
3. N-Carbamoyl-L-aspartate <=> (S)-Dihydroorotate. (S)-Dihydroorotate + H2O <=> N-Carbamoyl-L-aspartate (R01993, EC 3.5.2.3). Catalysed by dihydroorotase: CE91St28_02250, pyrC (CE91St28_04750), CE91St28_07790, CE91St28_25040.
4. (S)-Dihydroorotate <=> Orotate. (S)-Dihydroorotate + NAD+ <=> Orotate + H+ + NADH (R01869, EC 1.3.1.14). Catalysed by dihydroorotate dehydrogenase electron transfer subunit: CE91St28_04760; dihydroorotate dehydrogenase (NAD+) catalytic subunit: pyrD (CE91St28_04770).
5. Orotate + 5-Phospho-alpha-D-ribose 1-diphosphate <=> Orotidine 5'-phosphate. Orotidine 5'-phosphate + Diphosphate <=> Orotate + 5-Phospho-alpha-D-ribose 1-diphosphate (R01870, EC 2.4.2.10). Catalysed by orotate phosphoribosyltransferase: CE91St28_04790.
6. Orotidine 5'-phosphate <=> UMP. Orotidine 5'-phosphate <=> UMP + CO2 (R00965, EC 4.1.1.23). Catalysed by orotidine-5'-phosphate decarboxylase: CE91St28_04780.

Reaction sequence 28 (genes listed for only part of it):
1. Malonyl-[acyl-carrier protein] <=> Malonyl-[acp] methyl ester. Reaction R09543. No gene is listed for this step.
2. Malonyl-[acp] methyl ester <=> 3-Ketoglutaryl-[acp] methyl ester. Malonyl-[acp] methyl ester + Malonyl-[acyl-carrier protein] <=> 3-Ketoglutaryl-[acp] methyl ester + CO2 + Acyl-carrier protein (R10115, EC 2.3.1.179). Catalysed by 3-oxoacyl-[acyl-carrier-protein] synthase II: CE91St28_18400.
3. 3-Ketoglutaryl-[acp] methyl ester <=> 3-Hydroxyglutaryl-[acp] methyl ester. 3-Ketoglutaryl-[acp] methyl ester + NADPH + H+ <=> 3-Hydroxyglutaryl-[acp] methyl ester + NADP+ (R10116, EC 1.1.1.100). Catalysed by 3-oxoacyl-[acyl-carrier protein] reductase: fabG, CE91St28_18420.
4. 3-Hydroxyglutaryl-[acp] methyl ester <=> Enoylglutaryl-[acp] methyl ester. 3-Hydroxyglutaryl-[acp] methyl ester <=> Enoylglutaryl-[acp] methyl ester + H2O (R10117, EC 4.2.1.59). Catalysed by 3-hydroxyacyl-[acyl-carrier-protein] dehydratase: fabZ.
5. Enoylglutaryl-[acp] methyl ester <=> Glutaryl-[acp] methyl ester. Reaction R10118. No gene is listed for this step.
6. Glutaryl-[acp] methyl ester <=> 3-Ketopimeloyl-[acp] methyl ester. Glutaryl-[acp] methyl ester + Malonyl-[acyl-carrier protein] <=> 3-Ketopimeloyl-[acp] methyl ester + CO2 + Acyl-carrier protein (R10119, EC 2.3.1.179). Catalysed by 3-oxoacyl-[acyl-carrier-protein] synthase II: CE91St28_18400.
7. 3-Ketopimeloyl-[acp] methyl ester <=> 3-Hydroxypimeloyl-[acp] methyl ester. 3-Ketopimeloyl-[acp] methyl ester + NADPH + H+ <=> 3-Hydroxypimeloyl-[acp] methyl ester + NADP+ (R10120, EC 1.1.1.100). Catalysed by 3-oxoacyl-[acyl-carrier protein] reductase: fabG, CE91St28_18420.
8. 3-Hydroxypimeloyl-[acp] methyl ester <=> Enoylpimeloyl-[acp] methyl ester. 3-Hydroxypimeloyl-[acp] methyl ester <=> Enoylpimeloyl-[acp] methyl ester + H2O (R10121, EC 4.2.1.59). Catalysed by 3-hydroxyacyl-[acyl-carrier-protein] dehydratase: fabZ.
9. Enoylpimeloyl-[acp] methyl ester <=> Pimeloyl-[acyl-carrier protein] methyl ester. Reaction R10122. No gene is listed for this step.
10. Pimeloyl-[acyl-carrier protein] methyl ester <=> Pimeloyl-[acyl-carrier protein]. Reaction R09725. No gene is listed for this step.

Reaction sequence 29 (genes listed for only part of it):
1. Phosphoenolpyruvate + D-Erythrose 4-phosphate <=> 2-Dehydro-3-deoxy-D-arabino-heptonate 7-phosphate. Phosphoenolpyruvate + D-Erythrose 4-phosphate + H2O <=> 2-Dehydro-3-deoxy-D-arabino-heptonate 7-phosphate + Orthophosphate (R01826, EC 2.5.1.54). Catalysed by 3-deoxy-7-phosphoheptulonate synthase: aroF (CE91St28_01190).
2. 2-Dehydro-3-deoxy-D-arabino-heptonate 7-phosphate <=> 3-Dehydroquinate. 2-Dehydro-3-deoxy-D-arabino-heptonate 7-phosphate <=> 3-Dehydroquinate + Orthophosphate (R03083, EC 4.2.3.4). Catalysed by 3-dehydroquinate synthase: aroB (CE91St28_01170).
3. 3-Dehydroquinate <=> 3-Dehydroshikimate. 3-Dehydroquinate <=> 3-Dehydroshikimate + H2O (R03084, EC 4.2.1.10). Catalysed by 3-dehydroquinate dehydratase II: aroQ-1 (CE91St28_01120).
4. 3-Dehydroshikimate <=> Shikimate. Reaction R02413. No gene is listed for this step.
5. Shikimate <=> Shikimate 3-phosphate. Reaction R02412. No gene is listed for this step.
6. Shikimate 3-phosphate <=> 5-O-(1-Carboxyvinyl)-3-phosphoshikimate. Phosphoenolpyruvate + Shikimate 3-phosphate <=> Orthophosphate + 5-O-(1-Carboxyvinyl)-3-phosphoshikimate (R03460, EC 2.5.1.19). Catalysed by 3-phosphoshikimate 1-carboxyvinyltransferase: aroA (CE91St28_01160).
7. 5-O-(1-Carboxyvinyl)-3-phosphoshikimate <=> Chorismate. 5-O-(1-Carboxyvinyl)-3-phosphoshikimate <=> Chorismate + Orthophosphate (R01714, EC 4.2.3.5). Catalysed by chorismate synthase: aroC (CE91St28_01150).

Reaction sequence 30 (genes listed for only part of it):
1. IMP <=> Xanthosine 5'-phosphate. IMP + NAD+ + H2O <=> Xanthosine 5'-phosphate + NADH + H+ (R01130, EC 1.1.1.205). Catalysed by IMP dehydrogenase: guaB (CE91St28_21590).
2. Xanthosine 5'-phosphate <=> GMP. ATP + Xanthosine 5'-phosphate + Ammonia <=> AMP + Diphosphate + GMP (R01230, EC 6.3.5.2). Catalysed by GMP synthase (glutamine-hydrolysing): guaA (CE91St28_21210). Alternatively: ATP + Xanthosine 5'-phosphate + L-Glutamine + H2O <=> AMP + Diphosphate + GMP + L-Glutamate (R01231, EC 6.3.5.2). Catalysed by GMP synthase (glutamine-hydrolysing): guaA.
3. GMP <=> GDP. ATP + GMP <=> ADP + GDP (R00332, EC 2.7.4.8). Catalysed by guanylate kinase: gmk (CE91St28_15530).
4. GDP <=> GTP. Reaction R00330. No gene is listed for this step.

Reaction sequence 31 (genes listed for only part of it):
1. Sedoheptulose 7-phosphate <=> D-glycero-beta-D-manno-Heptose 7-phosphate (R05645, EC 5.3.1.28). Catalysed by D-sedoheptulose 7-phosphate isomerase: gmhA (CE91St28_16130).
2. D-glycero-beta-D-manno-Heptose 7-phosphate <=> D-glycero-beta-D-manno-Heptose 1,7-bisphosphate. ATP + D-glycero-beta-D-manno-Heptose 7-phosphate <=> ADP + D-glycero-beta-D-manno-Heptose 1,7-bisphosphate (R05646, EC 2.7.1.167). Catalysed by D-beta-D-heptose 7-phosphate kinase / D-beta-D-heptose 1-phosphate adenosyltransferase: hldE (CE91St28_16150).
3. D-glycero-beta-D-manno-Heptose 1,7-bisphosphate <=> D-glycero-beta-D-manno-Heptose 1-phosphate. D-glycero-beta-D-manno-Heptose 1,7-bisphosphate + H2O <=> D-glycero-beta-D-manno-Heptose 1-phosphate + Orthophosphate (R05647, EC 3.1.3.82). Catalysed by D-glycero-D-manno-heptose 1,7-bisphosphate phosphatase: CE91St28_16140.
4. D-glycero-beta-D-manno-Heptose 1-phosphate <=> ADP-D-glycero-beta-D-manno-heptose. ATP + D-glycero-beta-D-manno-Heptose 1-phosphate <=> Diphosphate + ADP-D-glycero-beta-D-manno-heptose (R05644, EC 2.7.7.70). Catalysed by D-beta-D-heptose 7-phosphate kinase / D-beta-D-heptose 1-phosphate adenosyltransferase: hldE.
5. ADP-D-glycero-beta-D-manno-heptose <=> ADP-L-glycero-beta-D-manno-heptose. Reaction R05176. No gene is listed for this step.

Reaction sequence 32 (genes listed for only part of it):
1. L-Glutamyl-tRNA(Glu) <=> (S)-4-Amino-5-oxopentanoate. Reaction R04109. No gene is listed for this step.
2. (S)-4-Amino-5-oxopentanoate <=> 5-Aminolevulinate. Reaction R02272. No gene is listed for this step.
3. 5-Aminolevulinate <=> Porphobilinogen. 2 5-Aminolevulinate <=> Porphobilinogen + 2 H2O (R00036, EC 4.2.1.24). Catalysed by porphobilinogen synthase: hemB (CE91St28_12120).
4. Porphobilinogen <=> Hydroxymethylbilane. 4 Porphobilinogen + H2O <=> Hydroxymethylbilane + 4 Ammonia (R00084, EC 2.5.1.61). Catalysed by hydroxymethylbilane synthase: hemC (CE91St28_12100).
5. Hydroxymethylbilane <=> Uroporphyrinogen III. Hydroxymethylbilane <=> Uroporphyrinogen III + H2O (R03165, EC 4.2.1.75). Catalysed by uroporphyrinogen III methyltransferase / synthase: CE91St28_12110.
6. Uroporphyrinogen III <=> Precorrin 2. Reaction R03194 (CE91St28_12110), as in step 1 of reaction sequence 18.
7. Precorrin 2 <=> Sirohydrochlorin. Reaction R03947. No gene is listed for this step.
8. Sirohydrochlorin <=> Siroheme. Reaction R02864. No gene is listed for this step.

Reaction sequence 33 (genes listed for only part of it):
1. UDP <=> dUDP. dUDP + Thioredoxin disulfide + H2O <=> Thioredoxin + UDP (R02018, EC 1.17.4.1). Catalysed by ribonucleoside-diphosphate reductase alpha chain: CE91St28_17470.
2. dUDP <=> dUTP. Reaction R02331. No gene is listed for this step.
3. dUTP <=> dUMP. dUTP + H2O <=> dUMP + Diphosphate (R02100, EC 3.6.1.23). Catalysed by dUTP diphosphatase: dut (CE91St28_13730).
4. dUMP <=> dTMP. 5,10-Methylenetetrahydrofolate + dUMP + NADPH + H+ <=> Tetrahydrofolate + dTMP + NADP+ (R06613, EC 2.1.1.148). Catalysed by thymidylate synthase (FAD): CE91St28_14280, CE91St28_19850.
5. dTMP <=> dTDP. ATP + dTMP <=> ADP + dTDP (R02094, EC 2.7.4.9). Catalysed by dTMP kinase: tmk (CE91St28_15380).
6. dTDP <=> dTTP. Reaction R02093. No gene is listed for this step.

Reaction sequence 34 (genes listed for only part of it):
1. AMP <=> IMP. Reaction R00181. No gene is listed for this step.
2. IMP <=> Inosine. IMP + H2O <=> Inosine + Orthophosphate (R01126, EC 3.1.3.5). Catalysed by 5'-nucleotidase / UDP-sugar diphosphatase: CE91St28_09520.
3. From the substrate of step 1: AMP <=> Adenosine. AMP + H2O <=> Adenosine + Orthophosphate (R00183, EC 3.1.3.5). Catalysed by 5'-nucleotidase / UDP-sugar diphosphatase: CE91St28_09520.
4. Adenosine <=> Inosine. Adenosine + H2O <=> Inosine + Ammonia (R01560, EC 3.5.4.4). Catalysed by purine-nucleoside/S-methyl-5'-thioadenosine phosphorylase / adenosine deaminase: CE91St28_13350.
5. Inosine <=> Hypoxanthine. Inosine + Orthophosphate <=> Hypoxanthine + alpha-D-Ribose 1-phosphate (R01863, EC 2.4.2.1). Catalysed by purine-nucleoside phosphorylase: CE91St28_08980; purine-nucleoside/S-methyl-5'-thioadenosine phosphorylase / adenosine deaminase: CE91St28_13350.
6. Hypoxanthine <=> Xanthine. Reaction R01768 or R01769. No gene is listed for this step.
7. Xanthine <=> Urate. Reaction R02103 or R02107. No gene is listed for this step.

Reaction sequence 35:
1. Chorismate <=> Prephenate (R01715, EC 5.4.99.5). Catalysed by chorismate mutase / prephenate dehydratase: pheA (CE91St28_01140).
2. Prephenate <=> 3-(4-Hydroxyphenyl)pyruvate. Prephenate + NAD+ <=> 3-(4-Hydroxyphenyl)pyruvate + CO2 + NADH + H+ (R01728, EC 1.3.1.12). Catalysed by prephenate dehydrogenase: CE91St28_01180.
3. 3-(4-Hydroxyphenyl)pyruvate <=> L-Tyrosine. L-Tyrosine + 2-Oxoglutarate <=> 3-(4-Hydroxyphenyl)pyruvate + L-Glutamate (R00734, EC 2.6.1.1, 2.6.1.9). Catalysed by aspartate aminotransferase: aspC (CE91St28_02350), aspB (CE91St28_04950), CE91St28_17120, CE91St28_20670, CE91St28_24430; histidinol-phosphate aminotransferase: hisC.

Reaction sequence 36:
1. Dimethylallyl diphosphate + Isopentenyl diphosphate <=> Geranyl diphosphate. Dimethylallyl diphosphate + Isopentenyl diphosphate <=> Diphosphate + Geranyl diphosphate (R01658, EC 2.5.1.1). Catalysed by geranylgeranyl diphosphate synthase, type II: CE91St28_13630.
2. Geranyl diphosphate + Isopentenyl diphosphate <=> trans,trans-Farnesyl diphosphate. Geranyl diphosphate + Isopentenyl diphosphate <=> Diphosphate + trans,trans-Farnesyl diphosphate (R02003, EC 2.5.1.10). Catalysed by geranylgeranyl diphosphate synthase, type II: CE91St28_13630.
3. trans,trans-Farnesyl diphosphate + Isopentenyl diphosphate <=> Geranylgeranyl diphosphate. trans,trans-Farnesyl diphosphate + Isopentenyl diphosphate <=> Diphosphate + Geranylgeranyl diphosphate (R02061, EC 2.5.1.29). Catalysed by geranylgeranyl diphosphate synthase, type II: CE91St28_13630.

Reaction sequence 37 (genes listed for only part of it):
1. IMP <=> N6-(1,2-Dicarboxyethyl)-AMP. GTP + IMP + L-Aspartate <=> GDP + Orthophosphate + N6-(1,2-Dicarboxyethyl)-AMP (R01135, EC 6.3.4.4). Catalysed by adenylosuccinate synthase: purA (CE91St28_19130).
2. N6-(1,2-Dicarboxyethyl)-AMP <=> AMP. N6-(1,2-Dicarboxyethyl)-AMP <=> Fumarate + AMP (R01083, EC 4.3.2.2). Catalysed by adenylosuccinate lyase: CE91St28_15420.
3. AMP <=> ADP. ATP + AMP <=> 2 ADP (R00127, EC 2.7.4.3). Catalysed by adenylate kinase: adk (CE91St28_06130).
4. ADP <=> ATP. Reaction R00331. No gene is listed for this step.

Reaction sequence 38 (genes listed for only part of it):
1. Acetyl-CoA <=> Malonyl-CoA. Reaction R00742. No gene is listed for this step.
2. Malonyl-CoA <=> Malonyl-[acyl-carrier protein]. Malonyl-CoA + Acyl-carrier protein <=> CoA + Malonyl-[acyl-carrier protein] (R01626, EC 2.3.1.39). Catalysed by [acyl-carrier-protein] S-malonyltransferase: CE91St28_18430.
3. From the substrate of step 1: Acetyl-CoA <=> Acetyl-[acyl-carrier protein]. Reaction R01624. No gene is listed for this step.
4. Acetyl-[acyl-carrier protein] + Malonyl-[acyl-carrier protein] <=> Acetoacetyl-[acp]. Reaction R04355 (CE91St28_18400), as in step 1 of reaction sequence 1.
- Alternative to steps 3-4: Acetyl-CoA + Malonyl-[acyl-carrier protein] <=> Acetoacetyl-[acp]. Acetyl-CoA + Malonyl-[acyl-carrier protein] <=> Acetoacetyl-[acp] + CoA + CO2 (R10707, EC 2.3.1.180). Catalysed by 3-oxoacyl-[acyl-carrier-protein] synthase III: CE91St28_18690.

Reaction sequence 39 (genes listed for only part of it):
1. Glycine + NAD+ <=> ADP-5-ethyl-4-methylthiazole-2-carboxylate. Reaction R12026. No gene is listed for this step.

This pathway is Metabolic pathways - Pyramidobacter piscolens.
KEGG pathway ppio01100
